One subsystem of Path2Models BMID000000142133, a genome-scale metabolic model of Caldisphaera lagunensis (strain DSM 15908 / JCM 11604 / IC-154): 31 reactions and 42 genes.
The model assigns no subsystems; reactions are grouped by the KEGG pathway of their KEGG reaction, so a group may be only a fragment of its pathway. Arrows are two-way because the pipeline did not curate directions.

- D-fructofuranose 1,6-bisphosphate(4-) <-> D-glyceraldehyde 3-phosphate + glycerone phosphate in the intracellular. D-fructose-1,6-bisphosphate D-glyceraldehyde-3-phosphate-lyase (glycerone-phosphate-forming) (EC 4.1.2.13), encoded by fba [Calag_1041] or fbp [Calag_1168].
- glycerone phosphate <-> D-glyceraldehyde 3-phosphate in the intracellular. D-glyceraldehyde-3-phosphate aldose-ketose-isomerase (EC 5.3.1.1), encoded by tpiA [Calag_1167].
- H(+) + NADH(2-) + 3-phosphonato-D-glyceroyl phosphate(4-) <-> D-glyceraldehyde 3-phosphate + NAD(+) + phosphate in the intracellular. D-glyceraldehyde-3-phosphate:NAD+ oxidoreductase (phosphorylating) (EC 1.2.1.12, 1.2.1.13, 1.2.1.59), encoded by CALAG_RS03595 [Calag_0739].
- H(+) + 3-phosphonato-D-glyceroyl phosphate(4-) + NADPH <-> NADP(+) + D-glyceraldehyde 3-phosphate + phosphate in the intracellular. D-glyceraldehyde-3-phosphate:NADP+ oxidoreductase (phosphorylating) (EC 1.2.1.13, 1.2.1.59), encoded by CALAG_RS03595 [Calag_0739].
- 2 H(+) + 3-phospho-D-glycerate + 2 reduced ferredoxin <-> 2 oxidized ferredoxin + H2O + D-glyceraldehyde 3-phosphate in the intracellular. D-glyceraldehyde-3-phosphate:ferredoxin oxidoreductase (EC 1.2.7.5, 1.2.7.6), encoded by CALAG_RS06345 [Calag_1301] or CALAG_RS01280 [Calag_0264] or CALAG_RS04045 [Calag_0832] or CALAG_RS05580 [Calag_1143].
- H2O + NADP(+) + D-glyceraldehyde 3-phosphate <-> 2 H(+) + 3-phospho-D-glycerate + NADPH in the intracellular. D-glyceraldehyde 3-phosphate:NADP+ oxidoreductase (EC 1.2.1.9), encoded by CALAG_RS01280 [Calag_0264] or CALAG_RS04045 [Calag_0832] or CALAG_RS05580 [Calag_1143] or CALAG_RS06345 [Calag_1301].
- 3-phospho-D-glycerate <-> 2-phospho-D-glycerate in the intracellular. 2-Phospho-D-glycerate 2,3-phosphomutase (EC 5.4.2.1, 5.4.2.4), encoded by CALAG_RS07110 [Calag_1455].
- H2O + phosphoenolpyruvate <-> 2-phospho-D-glycerate in the intracellular. 2-phospho-D-glycerate hydro-lyase (phosphoenolpyruvate-forming) (EC 4.2.1.11), encoded by eno [Calag_0254].
- 3-phosphonato-D-glyceroyl phosphate(4-) + ADP <-> 3-phospho-D-glycerate + ATP in the intracellular. ATP:3-phospho-D-glycerate 1-phosphotransferase (EC 2.7.2.3), encoded by CALAG_RS03600 [Calag_0740].
- H(+) + CO(2) + reduced ferredoxin + acetyl-CoA(4-) <-> CoA + oxidized ferredoxin + pyruvate in the intracellular. pyruvate:ferredoxin 2-oxidoreductase (CoA-acetylating) (EC 1.2.7.-, 1.2.7.1), encoded by CALAG_RS02770 [Calag_0567] or CALAG_RS02775 [Calag_0568] or CALAG_RS02780 [Calag_0569] or CALAG_RS02785 [Calag_0570] or CALAG_RS05305 [Calag_1088] or CALAG_RS05310 [Calag_1089] or CALAG_RS05315 [Calag_1090] or CALAG_RS05320 [Calag_1091] or CALAG_RS01500 [Calag_0308] or CALAG_RS02825 [Calag_0578] or lpdA [Calag_1243].
- pyruvate + ATP <-> H(+) + ADP + phosphoenolpyruvate in the intracellular. ATP:pyruvate 2-O-phosphotransferase (EC 2.7.1.40), encoded by pyk [Calag_0631] or ndk [Calag_0452] or ppsA [Calag_1546].
- H(+) + H(+) + pyruvate + Thiamine diphosphate <-> CO(2) + 2-Hydroxyethyl-ThPP in the intracellular. pyruvate:thiamin diphosphate acetaldehydetransferase (decarboxylating) (EC 1.2.4.1, 2.2.1.6, 4.1.1.1), encoded by CALAG_RS00730 [Calag_0153] or CALAG_RS00840 [Calag_0176] or CALAG_RS04065 [Calag_0836] or CALAG_RS01500 [Calag_0308] or CALAG_RS02825 [Calag_0578] or lpdA [Calag_1243] or CALAG_RS02770 [Calag_0567] or CALAG_RS02775 [Calag_0568] or CALAG_RS02780 [Calag_0569] or CALAG_RS02785 [Calag_0570] or CALAG_RS05305 [Calag_1088] or CALAG_RS05310 [Calag_1089] or CALAG_RS05315 [Calag_1090] or CALAG_RS05320 [Calag_1091].
- H(+) + [Dihydrolipoyllysine-residue acetyltransferase] S-acetyldihydrolipoyllysine + Thiamine diphosphate <-> 2-Hydroxyethyl-ThPP + Enzyme N6-(lipoyl)lysine in the intracellular. R03270 (EC 1.2.4.1), encoded by CALAG_RS01500 [Calag_0308] or CALAG_RS02825 [Calag_0578] or lpdA [Calag_1243] or CALAG_RS02770 [Calag_0567] or CALAG_RS02775 [Calag_0568] or CALAG_RS02780 [Calag_0569] or CALAG_RS02785 [Calag_0570] or CALAG_RS05305 [Calag_1088] or CALAG_RS05310 [Calag_1089] or CALAG_RS05315 [Calag_1090] or CALAG_RS05320 [Calag_1091].
- H(+) + NADH(2-) + Enzyme N6-(lipoyl)lysine <-> dihydrolipoylprotein + NAD(+) in the intracellular. enzyme N6-(dihydrolipoyl)lysine:NAD+ oxidoreductase (EC 1.8.1.4), encoded by CALAG_RS02825 [Calag_0578] or lpdA [Calag_1243] or CALAG_RS01585 [Calag_0326] or CALAG_RS01590 [Calag_0327] or CALAG_RS01610 [Calag_0331] or CALAG_RS01615 [Calag_0332] or CALAG_RS01490 [Calag_0306] or CALAG_RS01500 [Calag_0308] or CALAG_RS02770 [Calag_0567] or CALAG_RS02775 [Calag_0568] or CALAG_RS02780 [Calag_0569] or CALAG_RS02785 [Calag_0570] or CALAG_RS05305 [Calag_1088] or CALAG_RS05310 [Calag_1089] or CALAG_RS05315 [Calag_1090] or CALAG_RS05320 [Calag_1091].
- dihydrolipoylprotein + acetyl-CoA(4-) <-> CoA + [Dihydrolipoyllysine-residue acetyltransferase] S-acetyldihydrolipoyllysine in the intracellular. acetyl-CoA:enzyme N6-(dihydrolipoyl)lysine S-acetyltransferase (EC 2.3.1.12), encoded by CALAG_RS01500 [Calag_0308] or CALAG_RS02825 [Calag_0578] or lpdA [Calag_1243] or CALAG_RS02770 [Calag_0567] or CALAG_RS02775 [Calag_0568] or CALAG_RS02780 [Calag_0569] or CALAG_RS02785 [Calag_0570] or CALAG_RS05305 [Calag_1088] or CALAG_RS05310 [Calag_1089] or CALAG_RS05315 [Calag_1090] or CALAG_RS05320 [Calag_1091].
- H2O + D-fructofuranose 1,6-bisphosphate(4-) <-> beta-D-fructofuranose 6-phosphate(2-) + phosphate in the intracellular. D-Fructose-1,6-bisphosphate 1-phosphohydrolase (EC 3.1.3.11), encoded by fbp [Calag_1168].
- beta-D-fructofuranose 6-phosphate(2-) <-> alpha-D-glucose 6-phosphate(2-) in the intracellular. alpha-D-Glucose 6-phosphate ketol-isomerase (EC 5.3.1.9), encoded by CALAG_RS05615 [Calag_1150].
- alpha-D-glucose 6-phosphate(2-) <-> alpha-D-glucose 1-phosphate(2-) in the intracellular. alpha-D-Glucose 1-phosphate 1,6-phosphomutase (EC 5.4.2.10, 5.4.2.2, 5.4.2.5, 5.4.2.6, 5.4.2.8), encoded by glmM [Calag_0032].
- alpha-D-glucose 6-phosphate(2-) <-> beta-D-glucose 6-phosphate(2-) in the intracellular. alpha-D-Glucose 6-phosphate ketol-isomerase (EC 5.1.3.15, 5.3.1.9), encoded by CALAG_RS05615 [Calag_1150].
- beta-D-fructofuranose 6-phosphate(2-) <-> beta-D-glucose 6-phosphate(2-) in the intracellular. D-glucose-6-phosphate aldose-ketose-isomerase (EC 5.3.1.9), encoded by CALAG_RS05615 [Calag_1150].
- H(+) + beta-D-glucose 6-phosphate(2-) + ADP <-> beta-D-glucose + ATP in the intracellular. ATP:beta-D-glucose 6-phosphotransferase (EC 2.7.1.1, 2.7.1.2), encoded by CALAG_RS03685 [Calag_0757].
- beta-D-glucose + an oligophosphate <-> an oligophosphate + beta-D-glucose 6-phosphate(2-) in the intracellular. Polyphosphate:D-glucose 6-phosphotransferase (EC 2.7.1.63), encoded by CALAG_RS03685 [Calag_0757].
- an oligophosphate + alpha-D-glucose <-> an oligophosphate + alpha-D-glucose 6-phosphate(2-) in the intracellular. Polyphosphate:D-glucose 6-phosphotransferase (EC 2.7.1.63), encoded by CALAG_RS03685 [Calag_0757].
- H(+) + alpha-D-glucose 6-phosphate(2-) + ADP <-> ATP + alpha-D-glucose in the intracellular. ATP:alpha-D-glucose 6-phosphotransferase (EC 2.7.1.1, 2.7.1.2), encoded by CALAG_RS03685 [Calag_0757].
- H2O + alpha-D-glucose 6-phosphate(2-) <-> phosphate + alpha-D-glucose in the intracellular. alpha-D-Glucose 6-phosphate phosphohydrolase (EC 3.1.3.9), encoded by CALAG_RS03685 [Calag_0757].
- H(+) + AMP + alpha-D-glucose 6-phosphate(2-) <-> ADP + alpha-D-glucose in the intracellular. ADP:D-glucose 6-phosphotransferase (EC 2.7.1.147), encoded by CALAG_RS03685 [Calag_0757].
- H(+) + AMP + beta-D-glucose 6-phosphate(2-) <-> beta-D-glucose + ADP in the intracellular. ADP:D-glucose 6-phosphotransferase (EC 2.7.1.147), encoded by CALAG_RS03685 [Calag_0757].
- H(+) + D-fructofuranose 1,6-bisphosphate(4-) + ADP <-> ATP + beta-D-fructofuranose 6-phosphate(2-) in the intracellular. ATP:D-fructose-6-phosphate 1-phosphotransferase (EC 2.7.1.11), encoded by fbp [Calag_1168].
- H(+) + AMP + D-fructofuranose 1,6-bisphosphate(4-) <-> ADP + beta-D-fructofuranose 6-phosphate(2-) in the intracellular. ADP:D-fructose-6-phosphate 1-phosphotransferase (EC 2.7.1.146), encoded by fbp [Calag_1168].
- diphosphate(3-) + AMP + acetyl-CoA(4-) <-> CoA + acetate + ATP in the intracellular. Acetate:CoA ligase (AMP-forming) (EC 6.2.1.1), encoded by CALAG_RS00290 [Calag_0060] or CALAG_RS00605 [Calag_0127] or CALAG_RS00610 [Calag_0128] or CALAG_RS01240 [Calag_0256] or acs [Calag_0809] or CALAG_RS07540 [Calag_1542].
- CoA + acetate + ATP <-> acetyl-CoA(4-) + ADP + phosphate in the intracellular. Acetate:CoA ligase (ADP-forming) (EC 6.2.1.13), encoded by CALAG_RS00290 [Calag_0060] or CALAG_RS00605 [Calag_0127] or CALAG_RS00610 [Calag_0128] or CALAG_RS01240 [Calag_0256] or acs [Calag_0809] or CALAG_RS07540 [Calag_1542].

Genes: fba, fbp, CALAG_RS01500, CALAG_RS02825, lpdA, CALAG_RS02770, CALAG_RS02775, CALAG_RS02780, CALAG_RS02785, CALAG_RS05305, CALAG_RS05310, CALAG_RS05315, CALAG_RS05320, pyk, ndk, ppsA, eno, CALAG_RS07110, tpiA, CALAG_RS05615, glmM, CALAG_RS03685, CALAG_RS01585, CALAG_RS01590, CALAG_RS01610, CALAG_RS01615, CALAG_RS01490, CALAG_RS03600, CALAG_RS03595, CALAG_RS06345, CALAG_RS01280, CALAG_RS04045, CALAG_RS05580, CALAG_RS00290, CALAG_RS00605, CALAG_RS00610, CALAG_RS01240, acs, CALAG_RS07540, CALAG_RS00730, CALAG_RS00840, CALAG_RS04065

Subsystem: Glycolysis / Gluconeogenesis